# Fatty acid metabolism - Streptococcus agalactiae COH1
KEGG pathway sagt01212
Organism: Streptococcus agalactiae COH1 (Prokaryotes > Bacteria > Bacilli > Streptococcus)
Genes are placed on KEGG's reference pathway by orthology. The organism may not use every step.
Class: Pathway map

## Fatty acid biosynthesis, elongation (module M00083, complete in this genome)
(1) Acetyl-[acyl-carrier protein] + Malonyl-[acyl-carrier protein] => Acetoacetyl-[acp]. Acetyl-[acyl-carrier protein] + Malonyl-[acyl-carrier protein] <=> Acetoacetyl-[acp] + CO2 + Acyl-carrier protein (R04355, EC 2.3.1.179). Catalysed by 3-oxoacyl-[acyl-carrier-protein] synthase II: GBSCOH1_0329.
(2) Acetoacetyl-[acp] => (3R)-3-Hydroxybutanoyl-[acyl-carrier protein]. (3R)-3-Hydroxybutanoyl-[acyl-carrier protein] + NADP+ <=> Acetoacetyl-[acp] + NADPH + H+ (R04533, EC 1.1.1.100). Catalysed by 3-oxoacyl-[acyl-carrier protein] reductase: GBSCOH1_0328, GBSCOH1_1400.
(3) (3R)-3-Hydroxybutanoyl-[acyl-carrier protein] => But-2-enoyl-[acyl-carrier protein]. (3R)-3-Hydroxybutanoyl-[acyl-carrier protein] <=> But-2-enoyl-[acyl-carrier protein] + H2O (R04428, EC 4.2.1.59). Catalysed by 3-hydroxyacyl-[acyl-carrier-protein] dehydratase: GBSCOH1_0331, GBSCOH1_0589.
(4) But-2-enoyl-[acyl-carrier protein] => Butyryl-[acp]. Butyryl-[acp] + NAD+ <=> But-2-enoyl-[acyl-carrier protein] + NADH + H+ (R04429, EC 1.3.1.9). Catalysed by enoyl-[acyl-carrier protein] reductase II: GBSCOH1_0326.
(5) Butyryl-[acp] + Malonyl-[acyl-carrier protein] => 3-Oxohexanoyl-[acp]. Butyryl-[acp] + Malonyl-[acyl-carrier protein] <=> 3-Oxohexanoyl-[acp] + CO2 + Acyl-carrier protein (R04952, EC 2.3.1.179). Catalysed by 3-oxoacyl-[acyl-carrier-protein] synthase II: GBSCOH1_0329.
(6) 3-Oxohexanoyl-[acp] => (3R)-3-Hydroxyhexanoyl-[acyl-carrier protein]. (3R)-3-Hydroxyhexanoyl-[acyl-carrier protein] + NADP+ <=> 3-Oxohexanoyl-[acp] + NADPH + H+ (R04953, EC 1.1.1.100). Catalysed by 3-oxoacyl-[acyl-carrier protein] reductase: GBSCOH1_0328, GBSCOH1_1400.
(7) (3R)-3-Hydroxyhexanoyl-[acyl-carrier protein] => trans-Hex-2-enoyl-[acp]. (3R)-3-Hydroxyhexanoyl-[acyl-carrier protein] <=> trans-Hex-2-enoyl-[acp] + H2O (R04954, EC 4.2.1.59). Catalysed by 3-hydroxyacyl-[acyl-carrier-protein] dehydratase: GBSCOH1_0331, GBSCOH1_0589.
(8) trans-Hex-2-enoyl-[acp] => Hexanoyl-[acp]. Hexanoyl-[acp] + NAD+ <=> trans-Hex-2-enoyl-[acp] + NADH + H+ (R04955, EC 1.3.1.9). Catalysed by enoyl-[acyl-carrier protein] reductase II: GBSCOH1_0326.
(9) Hexanoyl-[acp] + Malonyl-[acyl-carrier protein] => 3-Oxooctanoyl-[acp]. Hexanoyl-[acp] + Malonyl-[acyl-carrier protein] <=> 3-Oxooctanoyl-[acp] + CO2 + Acyl-carrier protein (R04957, EC 2.3.1.179). Catalysed by 3-oxoacyl-[acyl-carrier-protein] synthase II: GBSCOH1_0329.
(10) 3-Oxooctanoyl-[acp] => (3R)-3-Hydroxyoctanoyl-[acyl-carrier protein]. (3R)-3-Hydroxyoctanoyl-[acyl-carrier protein] + NADP+ <=> 3-Oxooctanoyl-[acp] + NADPH + H+ (R04536, EC 1.1.1.100). Catalysed by 3-oxoacyl-[acyl-carrier protein] reductase: GBSCOH1_0328, GBSCOH1_1400.
(11) (3R)-3-Hydroxyoctanoyl-[acyl-carrier protein] => trans-Oct-2-enoyl-[acp]. (3R)-3-Hydroxyoctanoyl-[acyl-carrier protein] <=> trans-Oct-2-enoyl-[acp] + H2O (R04537, EC 4.2.1.59). Catalysed by 3-hydroxyacyl-[acyl-carrier-protein] dehydratase: GBSCOH1_0331, GBSCOH1_0589.
(12) trans-Oct-2-enoyl-[acp] => Octanoyl-[acp]. Octanoyl-[acp] + NAD+ <=> trans-Oct-2-enoyl-[acp] + NADH + H+ (R04958, EC 1.3.1.9). Catalysed by enoyl-[acyl-carrier protein] reductase II: GBSCOH1_0326.
(13) Octanoyl-[acp] + Malonyl-[acyl-carrier protein] => 3-Oxodecanoyl-[acp]. Octanoyl-[acp] + Malonyl-[acyl-carrier protein] <=> 3-Oxodecanoyl-[acp] + CO2 + Acyl-carrier protein (R04960, EC 2.3.1.179). Catalysed by 3-oxoacyl-[acyl-carrier-protein] synthase II: GBSCOH1_0329.
(14) 3-Oxodecanoyl-[acp] => (3R)-3-Hydroxydecanoyl-[acyl-carrier protein]. (3R)-3-Hydroxydecanoyl-[acyl-carrier protein] + NADP+ <=> 3-Oxodecanoyl-[acp] + NADPH (R04534, EC 1.1.1.100). Catalysed by 3-oxoacyl-[acyl-carrier protein] reductase: GBSCOH1_0328, GBSCOH1_1400.
(15) (3R)-3-Hydroxydecanoyl-[acyl-carrier protein] => trans-Dec-2-enoyl-[acp]. (3R)-3-Hydroxydecanoyl-[acyl-carrier protein] <=> trans-Dec-2-enoyl-[acp] + H2O (R04535, EC 4.2.1.59). Catalysed by 3-hydroxyacyl-[acyl-carrier-protein] dehydratase: GBSCOH1_0331, GBSCOH1_0589.
(16) trans-Dec-2-enoyl-[acp] => Decanoyl-[acp]. Decanoyl-[acp] + NAD+ <=> trans-Dec-2-enoyl-[acp] + NADH + H+ (R04961, EC 1.3.1.9). Catalysed by enoyl-[acyl-carrier protein] reductase II: GBSCOH1_0326.
(17) Decanoyl-[acp] + Malonyl-[acyl-carrier protein] => 3-Oxododecanoyl-[acp]. Decanoyl-[acp] + Malonyl-[acyl-carrier protein] <=> 3-Oxododecanoyl-[acp] + CO2 + Acyl-carrier protein (R04963, EC 2.3.1.179). Catalysed by 3-oxoacyl-[acyl-carrier-protein] synthase II: GBSCOH1_0329.
(18) 3-Oxododecanoyl-[acp] => (3R)-3-Hydroxydodecanoyl-[acyl-carrier protein]. (3R)-3-Hydroxydodecanoyl-[acyl-carrier protein] + NADP+ <=> 3-Oxododecanoyl-[acp] + NADPH + H+ (R04964, EC 1.1.1.100). Catalysed by 3-oxoacyl-[acyl-carrier protein] reductase: GBSCOH1_0328, GBSCOH1_1400.
(19) (3R)-3-Hydroxydodecanoyl-[acyl-carrier protein] => trans-Dodec-2-enoyl-[acp]. (3R)-3-Hydroxydodecanoyl-[acyl-carrier protein] <=> trans-Dodec-2-enoyl-[acp] + H2O (R04965, EC 4.2.1.59). Catalysed by 3-hydroxyacyl-[acyl-carrier-protein] dehydratase: GBSCOH1_0331, GBSCOH1_0589.
(20) trans-Dodec-2-enoyl-[acp] => Dodecanoyl-[acyl-carrier protein]. Dodecanoyl-[acyl-carrier protein] + NAD+ <=> trans-Dodec-2-enoyl-[acp] + NADH + H+ (R04724, EC 1.3.1.9). Catalysed by enoyl-[acyl-carrier protein] reductase II: GBSCOH1_0326.
(21) Dodecanoyl-[acyl-carrier protein] + Malonyl-[acyl-carrier protein] => 3-Oxotetradecanoyl-[acp]. Dodecanoyl-[acyl-carrier protein] + Malonyl-[acyl-carrier protein] <=> 3-Oxotetradecanoyl-[acp] + CO2 + Acyl-carrier protein (R04726, EC 2.3.1.179). Catalysed by 3-oxoacyl-[acyl-carrier-protein] synthase II: GBSCOH1_0329.
(22) 3-Oxotetradecanoyl-[acp] => (3R)-3-Hydroxytetradecanoyl-[acyl-carrier protein]. (3R)-3-Hydroxytetradecanoyl-[acyl-carrier protein] + NADP+ <=> 3-Oxotetradecanoyl-[acp] + NADPH + H+ (R04566, EC 1.1.1.100). Catalysed by 3-oxoacyl-[acyl-carrier protein] reductase: GBSCOH1_0328, GBSCOH1_1400.
(23) (3R)-3-Hydroxytetradecanoyl-[acyl-carrier protein] => trans-Tetradec-2-enoyl-[acp]. (3R)-3-Hydroxytetradecanoyl-[acyl-carrier protein] <=> trans-Tetradec-2-enoyl-[acp] + H2O (R04568, EC 4.2.1.59). Catalysed by 3-hydroxyacyl-[acyl-carrier-protein] dehydratase: GBSCOH1_0331, GBSCOH1_0589.
(24) trans-Tetradec-2-enoyl-[acp] => Tetradecanoyl-[acp]. Tetradecanoyl-[acp] + NAD+ <=> trans-Tetradec-2-enoyl-[acp] + NADH + H+ (R04966, EC 1.3.1.9). Catalysed by enoyl-[acyl-carrier protein] reductase II: GBSCOH1_0326.
(25) Tetradecanoyl-[acp] + Malonyl-[acyl-carrier protein] => 3-Oxohexadecanoyl-[acp]. Tetradecanoyl-[acp] + Malonyl-[acyl-carrier protein] <=> 3-Oxohexadecanoyl-[acp] + CO2 + Acyl-carrier protein (R04968, EC 2.3.1.179). Catalysed by 3-oxoacyl-[acyl-carrier-protein] synthase II: GBSCOH1_0329.
(26) 3-Oxohexadecanoyl-[acp] => (3R)-3-Hydroxypalmitoyl-[acyl-carrier protein]. (3R)-3-Hydroxypalmitoyl-[acyl-carrier protein] + NADP+ <=> 3-Oxohexadecanoyl-[acp] + NADPH + H+ (R04543, EC 1.1.1.100). Catalysed by 3-oxoacyl-[acyl-carrier protein] reductase: GBSCOH1_0328, GBSCOH1_1400.
(27) (3R)-3-Hydroxypalmitoyl-[acyl-carrier protein] => trans-Hexadec-2-enoyl-[acp]. (3R)-3-Hydroxypalmitoyl-[acyl-carrier protein] <=> trans-Hexadec-2-enoyl-[acp] + H2O (R04544, EC 4.2.1.59). Catalysed by 3-hydroxyacyl-[acyl-carrier-protein] dehydratase: GBSCOH1_0331, GBSCOH1_0589.
(28) trans-Hexadec-2-enoyl-[acp] => Hexadecanoyl-[acp]. Hexadecanoyl-[acp] + NAD+ <=> trans-Hexadec-2-enoyl-[acp] + NADH + H+ (R04969, EC 1.3.1.9). Catalysed by enoyl-[acyl-carrier protein] reductase II: GBSCOH1_0326.

## Fatty acid biosynthesis, initiation (module M00082, complete in this genome)
(1) Acetyl-CoA => Malonyl-CoA. ATP + Acetyl-CoA + HCO3- <=> ADP + Orthophosphate + Malonyl-CoA (R00742, EC 6.4.1.2). Catalysed by acetyl-CoA carboxylase, biotin carboxylase subunit: GBSCOH1_0332; acetyl-CoA carboxylase carboxyl transferase subunit alpha: GBSCOH1_0334; acetyl-CoA carboxylase carboxyl transferase subunit beta: GBSCOH1_0333; acetyl-CoA carboxylase biotin carboxyl carrier protein: GBSCOH1_0330.
(2) Malonyl-CoA => Malonyl-[acyl-carrier protein]. Malonyl-CoA + Acyl-carrier protein <=> CoA + Malonyl-[acyl-carrier protein] (R01626, EC 2.3.1.39). Catalysed by [acyl-carrier-protein] S-malonyltransferase: GBSCOH1_0327.
(3) From the substrate of step 1: Acetyl-CoA => Acetyl-[acyl-carrier protein]. Reaction R01624. No gene is listed for this step.
(4) Acetyl-[acyl-carrier protein] + Malonyl-[acyl-carrier protein] => Acetoacetyl-[acp]. Reaction R04355 (GBSCOH1_0329), as in step 1 of module M00083.
Alternative to steps 3-4: Acetyl-CoA + Malonyl-[acyl-carrier protein] => Acetoacetyl-[acp]. Acetyl-CoA + Malonyl-[acyl-carrier protein] <=> Acetoacetyl-[acp] + CoA + CO2 (R10707, EC 2.3.1.180). Catalysed by 3-oxoacyl-[acyl-carrier-protein] synthase III: GBSCOH1_0324.

## Further reactions
(S)-3-Hydroxyhexadecanoyl-CoA <=> 3-Oxopalmitoyl-CoA. (S)-3-Hydroxyhexadecanoyl-CoA + NAD+ <=> 3-Oxopalmitoyl-CoA + NADH + H+ (R04737, EC 1.1.1.35). Catalysed by 3-hydroxyacyl-CoA dehydrogenase: GBSCOH1_1524.
(S)-3-Hydroxytetradecanoyl-CoA <=> 3-Oxotetradecanoyl-CoA. (S)-3-Hydroxytetradecanoyl-CoA + NAD+ <=> 3-Oxotetradecanoyl-CoA + NADH (R04739, EC 1.1.1.35). Catalysed by 3-hydroxyacyl-CoA dehydrogenase: GBSCOH1_1524.
(S)-3-Hydroxydodecanoyl-CoA <=> 3-Oxododecanoyl-CoA. (S)-3-Hydroxydodecanoyl-CoA + NAD+ <=> 3-Oxododecanoyl-CoA + NADH + H+ (R04741, EC 1.1.1.35). Catalysed by 3-hydroxyacyl-CoA dehydrogenase: GBSCOH1_1524.
(S)-Hydroxydecanoyl-CoA <=> 3-Oxodecanoyl-CoA. (S)-Hydroxydecanoyl-CoA + NAD+ <=> 3-Oxodecanoyl-CoA + NADH + H+ (R04743, EC 1.1.1.35). Catalysed by 3-hydroxyacyl-CoA dehydrogenase: GBSCOH1_1524.
(S)-3-Hydroxyoctanoyl-CoA <=> 3-Oxooctanoyl-CoA. (S)-3-Hydroxyoctanoyl-CoA + NAD+ <=> 3-Oxooctanoyl-CoA + NADH + H+ (R04745, EC 1.1.1.35). Catalysed by 3-hydroxyacyl-CoA dehydrogenase: GBSCOH1_1524.
(S)-Hydroxyhexanoyl-CoA <=> 3-Oxohexanoyl-CoA. (S)-Hydroxyhexanoyl-CoA + NAD+ <=> 3-Oxohexanoyl-CoA + NADH + H+ (R04748, EC 1.1.1.35). Catalysed by 3-hydroxyacyl-CoA dehydrogenase: GBSCOH1_1524.
3-Oxohexanoyl-CoA <=> Butanoyl-CoA + Acetyl-CoA. Acetyl-CoA + Butanoyl-CoA <=> CoA + 3-Oxohexanoyl-CoA (R01177, EC 2.3.1.9). Catalysed by acetyl-CoA C-acetyltransferase: GBSCOH1_0450.
(S)-3-Hydroxybutanoyl-CoA <=> Acetoacetyl-CoA. (S)-3-Hydroxybutanoyl-CoA + NAD+ <=> Acetoacetyl-CoA + NADH + H+ (R01975, EC 1.1.1.35). Catalysed by 3-hydroxyacyl-CoA dehydrogenase: GBSCOH1_1524.
Acetoacetyl-CoA <=> Acetyl-CoA. 2 Acetyl-CoA <=> CoA + Acetoacetyl-CoA (R00238, EC 2.3.1.9). Catalysed by acetyl-CoA C-acetyltransferase: GBSCOH1_0450.
Hexadecanoic acid => Palmitoyl-CoA. ATP + Hexadecanoic acid + CoA <=> AMP + Palmitoyl-CoA + Diphosphate (R01280, EC 6.2.1.3). Catalysed by long-chain-fatty-acid---CoA ligase: GBSCOH1_0451.
Hexadecanoyl-[acp] => 3-Oxostearoyl-[acp]. Hexadecanoyl-[acp] + Malonyl-[acyl-carrier protein] <=> 3-Oxostearoyl-[acp] + Acyl-carrier protein + CO2 (R07762, EC 2.3.1.179). Catalysed by 3-oxoacyl-[acyl-carrier-protein] synthase II: GBSCOH1_0329.
3-Oxostearoyl-[acp] => (3R)-3-Hydroxyoctadecanoyl-[acyl-carrier protein]. 3-Oxostearoyl-[acp] + NADPH + H+ <=> (3R)-3-Hydroxyoctadecanoyl-[acyl-carrier protein] + NADP+ (R07763, EC 1.1.1.100). Catalysed by 3-oxoacyl-[acyl-carrier protein] reductase: GBSCOH1_0328, GBSCOH1_1400.
(3R)-3-Hydroxyoctadecanoyl-[acyl-carrier protein] => (2E)-Octadecenoyl-[acp]. (3R)-3-Hydroxyoctadecanoyl-[acyl-carrier protein] <=> (2E)-Octadecenoyl-[acp] + H2O (R07764, EC 2.3.1.-, 4.2.1.-). Catalysed by 3-hydroxyacyl-[acyl-carrier-protein] dehydratase: GBSCOH1_0331, GBSCOH1_0589.
(2E)-Octadecenoyl-[acp] => Octadecanoyl-[acyl-carrier protein]. (2E)-Octadecenoyl-[acp] + NADH + H+ <=> Octadecanoyl-[acyl-carrier protein] + NAD+ (R07765, EC 1.3.1.9). Catalysed by enoyl-[acyl-carrier protein] reductase II: GBSCOH1_0326.

## Modules complete in this genome
beta-Oxidation, acyl-CoA synthesis (M00086)
Fatty acid biosynthesis, initiation (M00082)
Fatty acid biosynthesis, elongation (M00083)
